# Nicotinate and nicotinamide metabolism - Pseudomonas putida HB3267
KEGG pathway ppuh00760
Organism: Pseudomonas putida HB3267 (Prokaryotes > Bacteria > other Gammaproteobacteria > Pseudomonas)
The steps and any description are KEGG's general ones. This genome's genes are matched to them by orthology.
Class: Metabolism > Metabolism of cofactors and vitamins

## NAD biosynthesis, aspartate => quinolinate => NAD (module M00115, complete in this genome)
(1) L-Aspartate => Iminoaspartate. L-Aspartate + Oxygen <=> Iminoaspartate + Hydrogen peroxide (R00481, EC 1.4.3.16). Catalysed by L-aspartate oxidase: B479_21170.
(2) Iminoaspartate => Quinolinate. Quinolinate + 2 H2O + Orthophosphate <=> Iminoaspartate + Glycerone phosphate (R04292, EC 2.5.1.72). Catalysed by quinolinate synthase: B479_20235.
(3) Quinolinate => Nicotinate D-ribonucleotide. Nicotinate D-ribonucleotide + Diphosphate + CO2 <=> Quinolinate + 5-Phospho-alpha-D-ribose 1-diphosphate (R03348, EC 2.4.2.19). Catalysed by nicotinate-nucleotide pyrophosphorylase (carboxylating): B479_04410.
(4) Nicotinate D-ribonucleotide <=> Deamino-NAD+. ATP + Nicotinate D-ribonucleotide <=> Diphosphate + Deamino-NAD+ (R03005, EC 2.7.7.18). Catalysed by nicotinate-nucleotide adenylyltransferase: nadD (B479_23495).
(5) Deamino-NAD+ => NAD+. ATP + Deamino-NAD+ + Ammonia <=> AMP + Diphosphate + NAD+ (R00189, EC 6.3.1.5). Catalysed by NAD+ synthase: nadE (B479_23795).

## Further reactions
- 6-Hydroxy-3-succinoylpyridine => 2,5-Dihydroxypyridine + Succinate semialdehyde. 6-Hydroxy-3-succinoylpyridine + 2 NADH + 2 H+ + Oxygen <=> 2,5-Dihydroxypyridine + Succinate semialdehyde + 2 NAD+ + H2O (R09472, EC 1.14.13.163). Catalysed by 6-hydroxy-3-succinoylpyridine 3-monooxygenase: B479_02405.
- Succinate semialdehyde => Succinate. Succinate semialdehyde + NAD+ + H2O <=> Succinate + NADH + H+ (R00713, EC 1.2.1.16, 1.2.1.24). Catalysed by succinate-semialdehyde dehydrogenase / glutarate-semialdehyde dehydrogenase: gabD (B479_01495); succinate-semialdehyde dehydrogenase: B479_13530.
- Succinate semialdehyde => Succinate. Succinate semialdehyde + NADP+ + H2O <=> Succinate + NADPH + H+ (R00714, EC 1.2.1.16, 1.2.1.79). Catalysed by succinate-semialdehyde dehydrogenase / glutarate-semialdehyde dehydrogenase: gabD; succinate-semialdehyde dehydrogenase: B479_13530.
- Nicotinate D-ribonucleotide <=> Nicotinate. Nicotinate D-ribonucleotide + Diphosphate + ADP + Orthophosphate <=> Nicotinate + 5-Phospho-alpha-D-ribose 1-diphosphate + ATP + H2O + H+ (R01724, EC 6.3.4.21). Catalysed by nicotinate phosphoribosyltransferase: B479_23790, B479_15690.
- Nicotinate D-ribonucleotide => Nicotinate D-ribonucleoside. Nicotinate D-ribonucleotide + H2O <=> Nicotinate D-ribonucleoside + Orthophosphate (R03346, EC 3.1.3.5). Catalysed by 5'-nucleotidase: B479_10770; 5'/3'-nucleotidase: surE (B479_06150).
- Deamino-NAD+ => Nicotinate D-ribonucleotide. Deamino-NAD+ + H2O <=> AMP + Nicotinate D-ribonucleotide (R03004, EC 3.6.1.22, 3.6.1.9). Catalysed by NAD+ diphosphatase: nudC (B479_17085); nucleoside triphosphate diphosphatase: mazG (B479_06325).
- Nicotinamide => Nicotinate. Nicotinamide + H2O <=> Nicotinate + Ammonia (R01268, EC 3.5.1.19). Catalysed by nicotinamidase/pyrazinamidase: B479_15685.
- NAD+ => Nicotinamide D-ribonucleotide. NAD+ + H2O <=> AMP + Nicotinamide D-ribonucleotide (R00103, EC 3.6.1.22, 3.6.1.9). Catalysed by NAD+ diphosphatase: nudC; nucleoside triphosphate diphosphatase: mazG.
- Nicotinamide D-ribonucleotide <=> NAD+. ATP + Nicotinamide D-ribonucleotide <=> Diphosphate + NAD+ (R00137, EC 2.7.7.18). Catalysed by nicotinate-nucleotide adenylyltransferase: nadD.
- NAD+ => NADP+. ATP + NAD+ <=> ADP + NADP+ (R00104, EC 2.7.1.23). Catalysed by NAD+ kinase: ppnK (B479_07735).
- NAD+ <=> NADP+. NADPH + NAD+ <=> NADP+ + NADH (R00112, EC 1.6.1.1). Catalysed by NAD(P) transhydrogenase: B479_08380.
- NAD+ <=> NADP+. NADPH + NAD+ + H+ <=> NADP+ + NADH + H+ (R13176, EC 7.1.1.1). Catalysed by proton-translocating NAD(P)+ transhydrogenase subunit alpha: B479_01115, B479_01120; proton-translocating NAD(P)+ transhydrogenase subunit beta: B479_01110.
- Nicotinamide D-ribonucleotide => Nicotinate D-ribonucleotide. Nicotinamide D-ribonucleotide + H2O <=> Nicotinate D-ribonucleotide + Ammonia (R02322, EC 3.5.1.42). Catalysed by nicotinamide-nucleotide amidase: B479_06185, B479_11615.
- Nicotinamide D-ribonucleotide => Nicotinamide-beta-riboside. Nicotinamide D-ribonucleotide + H2O <=> Nicotinamide-beta-riboside + Orthophosphate (R02323, EC 3.1.3.5). Catalysed by 5'-nucleotidase: B479_10770; 5'/3'-nucleotidase: surE.

## Modules complete in this genome
- NAD biosynthesis, aspartate => quinolinate => NAD (M00115)
